SRR9275370.asm1 (Gibbons-Lab/2021_microbiome_course_data): Fatty acid synthesis
Organism: an organism or community that the file does not name
4 reactions and 1 gene.
The model file names no subsystems; reactions are grouped by the subsystem or pathway that their identifiers have in BiGG, VMH, KEGG or MetaCyc, so a group may be only a fragment of its pathway.

- Dodecanoyl-ACP (n-C12:0ACP) + 2 H+ + Malonyl-[acyl-carrier protein] + Nicotinamide adenine dinucleotide phosphate - reduced => Acyl carrier protein + CO2 + H2O + Nicotinamide adenine dinucleotide phosphate + Cis-tetradec-7-enoyl-[acyl-carrier protein] (n-C14:1) in the cytosol. Fatty acid biosynthesis (n-C14:1), no gene assigned.
- Acetyl-CoA + 23 H+ + 8 Malonyl CoA + 16 Nicotinamide adenine dinucleotide phosphate - reduced => 8 CO2 + 9 Coenzyme A + 7 H2O + 16 Nicotinamide adenine dinucleotide phosphate + Octadecanoate (n-C18:0) in the cytosol. B-ketoacyl synthetase (octadecanoate) (EC 2.3.1.41), encoded by k141_60_22.
- Acetyl-CoA + 22 H+ + 8 Malonyl CoA + 15 Nicotinamide adenine dinucleotide phosphate - reduced => 8 CO2 + 9 Coenzyme A + 7 H2O + 15 Nicotinamide adenine dinucleotide phosphate + Octadecenoate (n-C18:1) in the cytosol. B-ketoacyl synthetase (n-C18:1), encoded by k141_60_22.
- Acetyl-CoA + 19 H+ + 7 Malonyl CoA + 13 Nicotinamide adenine dinucleotide phosphate - reduced => 7 CO2 + 8 Coenzyme A + 6 H2O + Hexadecenoate (n-C16:1) + 13 Nicotinamide adenine dinucleotide phosphate in the cytosol. B-ketoacyl synthetase (n-C16:1), encoded by k141_60_22.